Organism: Homo sapiens
Category: Metabolite Pathway / Metabolic

Description
A triglyceride (TG, triacylglycerol, TAG, or triacylglyceride) is an ester derived from glycerol and three fatty acids. Triglycerides are the main constituents of body fat in humans and other animals, as well as vegetable fat. They are also present in the blood to enable the bidirectional transference of adipose fat and blood glucose from the liver, and are a major component of human skin oils. (Wikipedia) De novo biosynthesis of triglycerides is also known as the phosphatidic acid pathway, and it is mainly associated with the liver and adipose tissue. All membrane-localized enzymes are coloured dark green in the image. First, dihydroxyacetone phosphate (or glycerone phosphate) from glycolysis is used by the cytosolic enzyme glycerol-3-phosphate dehydrogenase [NAD(+)] to synthesize sn-glycerol 3-phosphate. Second, the mitochondrial outer membrane enzyme glycerol-3-phosphate acyltransferase esterifies an acyl-group to the sn-1 position of sn-glycerol 3-phosphate to form 1-acyl-sn-glycerol 3-phosphate (lysophosphatidic acid or LPA). The next three steps are localized to the endoplasmic reticulum membrane. The enzyme 1-acyl-sn-glycerol-3-phosphate acyltransferase converts LPA into phosphatidic acid (1,2-diacyl-sn-glycerol 3-phosphate) by esterifying an acyl-group to the sn-2 position of the glycerol backbone. Next, magnesium-dependent phosphatidate phosphatase catalyzes the conversion of phosphatidic acid into diacylglycerol. Last, the enzyme diacylglycerol O-acyltransferase synthesizes triacylglycerol from diacylglycerol and a fatty acyl-CoA.

Proteins
Glycerol-3-phosphate acyltransferase 1, mitochondrial (GPAM, Q9HCL2); Glycerol-3-phosphate dehydrogenase [NAD(+)], cytoplasmic (GPD1, P21695); 1-acyl-sn-glycerol-3-phosphate acyltransferase alpha (AGPAT1, Q99943); Diacylglycerol O-acyltransferase 1 (DGAT1, O75907); Phosphatidate phosphatase LPIN1 (LPIN1, Q14693)

Metabolites
Arachidonyl-CoA; Coenzyme A; DG(15:0/20:4(5Z,8Z,11Z,14Z)/0:0); Dihydroxyacetone phosphate; Glycerol 3-phosphate; Hydrogen Ion; LPA(15:0/0:0); NAD; NADH; Osbondoyl-CoA; PA(15:0/20:4(5Z,8Z,11Z,14Z)); Pentadecanoyl-CoA; Phosphate; TG(15:0/20:4(5Z,8Z,11Z,14Z)/22:5(4Z,7Z,10Z,13Z,16Z)); Water

Reactions and transport
1. NADH + Dihydroxyacetone phosphate + Hydrogen Ion => NAD + Glycerol 3-phosphate; catalysed by Glycerol-3-phosphate dehydrogenase [NAD(+)], cytoplasmic (GPD1)
2. Pentadecanoyl-CoA + Glycerol 3-phosphate => Coenzyme A + LPA(15:0/0:0); catalysed by Glycerol-3-phosphate acyltransferase 1, mitochondrial (GPAM)
3. Arachidonyl-CoA + LPA(15:0/0:0) => Coenzyme A + PA(15:0/20:4(5Z,8Z,11Z,14Z)); catalysed by 1-acyl-sn-glycerol-3-phosphate acyltransferase alpha (AGPAT1)
4. Water + PA(15:0/20:4(5Z,8Z,11Z,14Z)) => DG(15:0/20:4(5Z,8Z,11Z,14Z)/0:0) + Phosphate; catalysed by Phosphatidate phosphatase LPIN1 (LPIN1)
5. DG(15:0/20:4(5Z,8Z,11Z,14Z)/0:0) + Osbondoyl-CoA => Coenzyme A + TG(15:0/20:4(5Z,8Z,11Z,14Z)/22:5(4Z,7Z,10Z,13Z,16Z)); catalysed by Diacylglycerol O-acyltransferase 1 (DGAT1)

Linked pathways
Glycolysis via Dihydroxyacetone phosphate

References
PMID 18238778, PMID 21873652, PMID 16214399, PMID 8944226, PMID 24549054, PMID 7772607, PMID 14702039, PMID 17974005

Pathway: De Novo Triacylglycerol Biosynthesis TG(15:0/20:4(5Z,8Z,11Z,14Z)/22:5(4Z,7Z,10Z,13Z,16Z)) (SMP0017373, PW018248)